A KEGG organism pathway
Organism: Brachyspira pilosicoli P43/6/78 (Prokaryotes > Bacteria > Spirochaetota > Brachyspira)
Genes are placed on KEGG's reference pathway by orthology. The organism may not use every step.
Only part of this genome's gene assignments is listed here.

## Genes
- BPP43_07135: heat shock protein 90 [K04079]

Name of this pathway: Protein processing in endoplasmic reticulum - Brachyspira pilosicoli P43/6/78
KEGG pathway bpip04141
Class: Genetic Information Processing > Folding, sorting and degradation

The endoplasmic reticulum (ER) is a subcellular organelle where proteins are folded with the help of lumenal chaperones. Newly synthesized peptides enter the ER via the sec61 pore and are glycosylated. Correctly folded proteins are packaged into transport vesicles that shuttle them to the Golgi complex. Misfolded proteins are retained within the ER lumen in complex with molecular chaperones. Proteins that are terminally misfolded bind to BiP and are directed toward degradation through the proteasome in a process called ER-associated degradation (ERAD). Accumulation of misfolded proteins in the ER causes ER stress and activates a signaling pathway called the unfolded protein response (UPR). In certain severe situations, however, the protective mechanisms activated by the UPR are not sufficient to restore normal ER function and cells die by apoptosis.
